Pathway: Microbial metabolism in diverse environments - Actinosynnema mirum (part 1 of 2)
KEGG pathway ami01120
Organism: Actinosynnema mirum (Prokaryotes > Bacteria > Actinomycetota > Actinosynnema)
Projected from a reference pathway through KEGG orthologs, so not all of it need apply to this organism.
Class: Pathway map

Pentose phosphate pathway (Pentose phosphate cycle) (module M00004, complete in this genome):
(1) beta-D-Glucose 6-phosphate <=> D-Glucono-1,5-lactone 6-phosphate. beta-D-Glucose 6-phosphate + NADP+ <=> D-Glucono-1,5-lactone 6-phosphate + NADPH + H+ (R02736, EC 1.1.1.363, 1.1.1.49). Catalysed by glucose-6-phosphate 1-dehydrogenase: Amir_5189. Alternatively: beta-D-Glucose 6-phosphate + NAD+ <=> D-Glucono-1,5-lactone 6-phosphate + NADH + H+ (R10907, EC 1.1.1.363). Catalysed by glucose-6-phosphate 1-dehydrogenase: Amir_5189.
(2) D-Glucono-1,5-lactone 6-phosphate <=> 6-Phospho-D-gluconate. D-Glucono-1,5-lactone 6-phosphate + H2O <=> 6-Phospho-D-gluconate (R02035, EC 3.1.1.31). Catalysed by 6-phosphogluconolactonase: Amir_5191; 6-phosphogluconolactonase: Amir_1585.
(3) 6-Phospho-D-gluconate <=> D-Ribulose 5-phosphate. 6-Phospho-D-gluconate + NADP+ <=> D-Ribulose 5-phosphate + CO2 + NADPH + H+ (R01528, EC 1.1.1.44). Catalysed by 6-phosphogluconate dehydrogenase: Amir_0003, Amir_5683. Alternatively: 6-Phospho-D-gluconate + NAD+ <=> D-Ribulose 5-phosphate + CO2 + NADH + H+ (R10221, EC 1.1.1.343). Catalysed by 6-phosphogluconate dehydrogenase: Amir_0003, Amir_5683.
(4) D-Ribulose 5-phosphate <=> D-Xylulose 5-phosphate (R01529, EC 5.1.3.1). Catalysed by ribulose-phosphate 3-epimerase: Amir_5220.
(5) From the product of step 3: D-Ribulose 5-phosphate <=> D-Ribose 5-phosphate. D-Ribose 5-phosphate <=> D-Ribulose 5-phosphate (R01056, EC 5.3.1.6). Catalysed by ribose 5-phosphate isomerase B: Amir_1145, Amir_2648.
(6) D-Ribose 5-phosphate + D-Xylulose 5-phosphate <=> Sedoheptulose 7-phosphate + D-Glyceraldehyde 3-phosphate. Sedoheptulose 7-phosphate + D-Glyceraldehyde 3-phosphate <=> D-Ribose 5-phosphate + D-Xylulose 5-phosphate (R01641, EC 2.2.1.1). Catalysed by transketolase: Amir_5186, Amir_5716.
(7) Sedoheptulose 7-phosphate + D-Glyceraldehyde 3-phosphate <=> D-Erythrose 4-phosphate + D-Fructose 6-phosphate (R08575, EC 2.2.1.2). Catalysed by transaldolase: Amir_5187.
(8) D-Erythrose 4-phosphate + D-Xylulose 5-phosphate <=> D-Fructose 6-phosphate + D-Glyceraldehyde 3-phosphate. D-Fructose 6-phosphate + D-Glyceraldehyde 3-phosphate <=> D-Erythrose 4-phosphate + D-Xylulose 5-phosphate (R01067, EC 2.2.1.1). Catalysed by transketolase: Amir_5186, Amir_5716.
(9) D-Fructose 6-phosphate <=> alpha-D-Glucose 6-phosphate. alpha-D-Glucose 6-phosphate <=> D-Fructose 6-phosphate (R13199, EC 5.3.1.9). Catalysed by glucose-6-phosphate isomerase: Amir_5188.
(10) alpha-D-Glucose 6-phosphate <=> beta-D-Glucose 6-phosphate (R02739, EC 5.3.1.9). Catalysed by glucose-6-phosphate isomerase: Amir_5188.

Entner-Doudoroff pathway, glucose-6P => glyceraldehyde-3P + pyruvate (module M00008, complete in this genome):
(1) beta-D-Glucose 6-phosphate <=> D-Glucono-1,5-lactone 6-phosphate. Reaction R02736 (Amir_5189), as in step 1 of module M00004.
(2) D-Glucono-1,5-lactone 6-phosphate <=> 6-Phospho-D-gluconate. Reaction R02035 (Amir_5191, Amir_1585), as in step 2 of module M00004.
(3) 6-Phospho-D-gluconate <=> 2-Dehydro-3-deoxy-6-phospho-D-gluconate. 6-Phospho-D-gluconate <=> 2-Dehydro-3-deoxy-6-phospho-D-gluconate + H2O (R02036, EC 4.2.1.12). Catalysed by phosphogluconate dehydratase: Amir_1423.
(4) 2-Dehydro-3-deoxy-6-phospho-D-gluconate <=> D-Glyceraldehyde 3-phosphate + Pyruvate (R05605, EC 4.1.2.14). Catalysed by 2-dehydro-3-deoxyphosphogluconate aldolase / (4S)-4-hydroxy-2-oxoglutarate aldolase: Amir_1422.

Dissimilatory nitrate reduction, nitrate => ammonia (module M00530, complete in this genome):
(1) Nitrate <=> Nitrite. Nitrite + Acceptor + H2O <=> Nitrate + Reduced acceptor (R00798, EC 1.7.99.-). Catalysed by assimilatory nitrate reductase electron transfer subunit: Amir_0836; nitrate reductase / nitrite oxidoreductase, alpha subunit: Amir_2040; nitrate reductase / nitrite oxidoreductase, beta subunit: Amir_2039; assimilatory nitrate reductase catalytic subunit: Amir_0835; nitrate reductase gamma subunit: Amir_2037. Alternatively: Nitrate + Hydroquinone <=> Nitrite + Quinone + H2O (R09497, EC 1.7.5.1). Catalysed by nitrate reductase / nitrite oxidoreductase, alpha subunit: Amir_2040; nitrate reductase / nitrite oxidoreductase, beta subunit: Amir_2039; nitrate reductase gamma subunit: Amir_2037.
(2) Nitrite <=> Ammonia. Ammonia + 3 NAD+ + 2 H2O <=> Nitrite + 3 NADH + 3 H+ (R00787, EC 1.7.1.15). Catalysed by nitrite reductase (NADH) large subunit: Amir_0838; nitrite reductase (NADH) small subunit: Amir_0839.

Reductive citrate cycle (Arnon-Buchanan cycle) (module M00173, partly present):
(1) Acetyl-CoA <=> Pyruvate. 2 Reduced ferredoxin + Acetyl-CoA + CO2 + 2 H+ <=> 2 Oxidized ferredoxin + Pyruvate + CoA (R01196, EC 1.2.7.11). Catalysed by 2-oxoglutarate/2-oxoacid ferredoxin oxidoreductase subunit alpha: Amir_6664; 2-oxoglutarate/2-oxoacid ferredoxin oxidoreductase subunit beta: Amir_6665.
(2) Pyruvate <=> Phosphoenolpyruvate. ATP + Pyruvate + H2O <=> AMP + Phosphoenolpyruvate + Orthophosphate (R00199, EC 2.7.9.2). Catalysed by pyruvate, water dikinase: Amir_4123.
(3) Phosphoenolpyruvate <=> Oxaloacetate. Reaction R00345. No gene is listed for this step.
  Alternative to steps 2-3: Pyruvate <=> Oxaloacetate. ATP + Pyruvate + HCO3- <=> ADP + Orthophosphate + Oxaloacetate (R00344, EC 6.4.1.1). Catalysed by pyruvate carboxylase: Amir_5973.
(4) Oxaloacetate <=> (S)-Malate. (S)-Malate + NAD+ <=> Oxaloacetate + NADH + H+ (R00342, EC 1.1.1.37). Catalysed by malate dehydrogenase: Amir_6492.
(5) (S)-Malate <=> Fumarate. (S)-Malate <=> Fumarate + H2O (R01082, EC 4.2.1.2). Catalysed by fumarate hydratase, class I: Amir_1492; fumarate hydratase, class II: Amir_0720.
(6) Fumarate <=> Succinate. Quinone + Succinate <=> Hydroquinone + Fumarate (R02164, EC 1.3.5.1). Catalysed by succinate dehydrogenase flavoprotein subunit: Amir_1426, Amir_6464; succinate dehydrogenase iron-sulfur subunit: Amir_1427, Amir_6465; succinate dehydrogenase cytochrome b subunit: Amir_6462; succinate dehydrogenase membrane anchor subunit: Amir_6463.
(7) Succinate <=> Succinyl-CoA. ATP + Succinate + CoA <=> ADP + Orthophosphate + Succinyl-CoA (R00405, EC 6.2.1.5). Catalysed by succinyl-CoA synthetase alpha subunit: Amir_6507; succinyl-CoA synthetase beta subunit: Amir_6508.
(8) Succinyl-CoA <=> 2-Oxoglutarate. 2 Reduced ferredoxin + Succinyl-CoA + CO2 + 2 H+ <=> 2 Oxidized ferredoxin + 2-Oxoglutarate + CoA (R01197, EC 1.2.7.11, 1.2.7.3). Catalysed by 2-oxoglutarate/2-oxoacid ferredoxin oxidoreductase subunit alpha: Amir_6664; 2-oxoglutarate/2-oxoacid ferredoxin oxidoreductase subunit beta: Amir_6665.
(9) 2-Oxoglutarate <=> Isocitrate. Isocitrate + NADP+ <=> 2-Oxoglutarate + CO2 + NADPH + H+ (R00267, EC 1.1.1.42). Catalysed by isocitrate dehydrogenase: Amir_6478.
(10) Isocitrate <=> cis-Aconitate. Isocitrate <=> cis-Aconitate + H2O (R01900, EC 4.2.1.3). Catalysed by aconitate hydratase A / 2-methylisocitrate dehydratase: Amir_2132.
(11) cis-Aconitate <=> Citrate. Citrate <=> cis-Aconitate + H2O (R01325, EC 4.2.1.3). Catalysed by aconitate hydratase A / 2-methylisocitrate dehydratase: Amir_2132.
(12) Citrate <=> (3S)-Citryl-CoA. Reaction R01322. No gene is listed for this step.
(13) (3S)-Citryl-CoA <=> Oxaloacetate + Acetyl-CoA. Reaction R00354. No gene is listed for this step.

Reductive pentose phosphate cycle (Calvin cycle) (module M00165, partly present):
(1) CO2 + D-Ribulose 1,5-bisphosphate <=> 3-Phospho-D-glycerate. Reaction R00024. No gene is listed for this step.
(2) 3-Phospho-D-glycerate <=> 3-Phospho-D-glyceroyl phosphate. ATP + 3-Phospho-D-glycerate <=> ADP + 3-Phospho-D-glyceroyl phosphate (R01512, EC 2.7.2.3). Catalysed by phosphoglycerate kinase: Amir_5198.
(3) 3-Phospho-D-glyceroyl phosphate <=> D-Glyceraldehyde 3-phosphate. D-Glyceraldehyde 3-phosphate + Orthophosphate + NAD+ <=> 3-Phospho-D-glyceroyl phosphate + NADH + H+ (R01061, EC 1.2.1.12). Catalysed by glyceraldehyde 3-phosphate dehydrogenase (phosphorylating): Amir_5199.
(4) D-Glyceraldehyde 3-phosphate <=> Glycerone phosphate (R01015, EC 5.3.1.1). Catalysed by triosephosphate isomerase (TIM): Amir_2649, Amir_5197.
(5) D-Glyceraldehyde 3-phosphate + Glycerone phosphate <=> D-Fructose 1,6-bisphosphate. D-Fructose 1,6-bisphosphate <=> Glycerone phosphate + D-Glyceraldehyde 3-phosphate (R01068, EC 4.1.2.13). Catalysed by fructose-bisphosphate aldolase, class II: Amir_6917.
(6) D-Fructose 1,6-bisphosphate <=> D-Fructose 6-phosphate. D-Fructose 1,6-bisphosphate + H2O <=> D-Fructose 6-phosphate + Orthophosphate (R00762, EC 3.1.3.11). Catalysed by fructose-1,6-bisphosphatase II: Amir_0724.
(7) D-Fructose 6-phosphate + D-Glyceraldehyde 3-phosphate <=> D-Erythrose 4-phosphate + D-Xylulose 5-phosphate. Reaction R01067 (Amir_5186, Amir_5716), as in step 8 of module M00004.
(8) D-Erythrose 4-phosphate + Glycerone phosphate <=> Sedoheptulose 1,7-bisphosphate. Sedoheptulose 1,7-bisphosphate <=> Glycerone phosphate + D-Erythrose 4-phosphate (R01829, EC 4.1.2.13). Catalysed by fructose-bisphosphate aldolase, class II: Amir_6917.
(9) From the product of step 7: D-Erythrose 4-phosphate + D-Fructose 6-phosphate <=> Sedoheptulose 7-phosphate + D-Glyceraldehyde 3-phosphate. Reaction R08575 (Amir_5187), as in step 7 of module M00004.
(10) From the product of step 8: Sedoheptulose 1,7-bisphosphate <=> Sedoheptulose 7-phosphate. Reaction R01845. No gene is listed for this step.
(11) Sedoheptulose 7-phosphate + D-Glyceraldehyde 3-phosphate <=> D-Ribose 5-phosphate + D-Xylulose 5-phosphate. Reaction R01641 (Amir_5186, Amir_5716), as in step 6 of module M00004.
(12) D-Ribose 5-phosphate <=> D-Ribulose 5-phosphate. Reaction R01056 (Amir_1145, Amir_2648), as in step 5 of module M00004.
(13) From the product of step 11: D-Xylulose 5-phosphate <=> D-Ribulose 5-phosphate. Reaction R01529 (Amir_5220), as in step 4 of module M00004.
(14) D-Ribulose 5-phosphate <=> D-Ribulose 1,5-bisphosphate. Reaction R01523. No gene is listed for this step.

Phenylacetate degradation, phenylaxetate => acetyl-CoA/succinyl-CoA (module M00878, partly present):
(1) Phenylacetic acid <=> Phenylacetyl-CoA. ATP + Phenylacetic acid + CoA <=> AMP + Diphosphate + Phenylacetyl-CoA (R02539, EC 6.2.1.30). Catalysed by phenylacetate-CoA ligase: Amir_0956.
(2) Phenylacetyl-CoA <=> 2-(1,2-Epoxy-1,2-dihydrophenyl)acetyl-CoA. Phenylacetyl-CoA + Oxygen + NADPH + H+ <=> 2-(1,2-Epoxy-1,2-dihydrophenyl)acetyl-CoA + H2O + NADP+ (R09838, EC 1.14.13.149). Catalysed by ring-1,2-phenylacetyl-CoA epoxidase subunit PaaA: Amir_6692; ring-1,2-phenylacetyl-CoA epoxidase subunit PaaB: Amir_6691; ring-1,2-phenylacetyl-CoA epoxidase subunit PaaC: Amir_6690; ring-1,2-phenylacetyl-CoA epoxidase subunit PaaD: Amir_6689; ring-1,2-phenylacetyl-CoA epoxidase subunit PaaE: Amir_6688.
(3) 2-(1,2-Epoxy-1,2-dihydrophenyl)acetyl-CoA <=> 2-Oxepin-2(3H)-ylideneacetyl-CoA (R09837, EC 5.3.3.18). Catalysed by 2-(1,2-epoxy-1,2-dihydrophenyl)acetyl-CoA isomerase: Amir_0786.
(4) 2-Oxepin-2(3H)-ylideneacetyl-CoA <=> 3-Oxo-5,6-dehydrosuberyl-CoA semialdehyde. 2-Oxepin-2(3H)-ylideneacetyl-CoA + H2O <=> 3-Oxo-5,6-dehydrosuberyl-CoA semialdehyde (R09836, EC 3.3.2.12). Catalysed by oxepin-CoA hydrolase / 3-oxo-5,6-dehydrosuberyl-CoA semialdehyde dehydrogenase: Amir_5320.
(5) 3-Oxo-5,6-dehydrosuberyl-CoA semialdehyde <=> 3-Oxo-5,6-dehydrosuberyl-CoA. 3-Oxo-5,6-dehydrosuberyl-CoA semialdehyde + NADP+ + H2O <=> 3-Oxo-5,6-dehydrosuberyl-CoA + NADPH + H+ (R09820, EC 1.2.1.91). Catalysed by oxepin-CoA hydrolase / 3-oxo-5,6-dehydrosuberyl-CoA semialdehyde dehydrogenase: Amir_5320.
(6) 3-Oxo-5,6-dehydrosuberyl-CoA <=> 5-Carboxy-2-pentenoyl-CoA. 3-Oxo-5,6-dehydrosuberyl-CoA + CoA <=> 5-Carboxy-2-pentenoyl-CoA + Acetyl-CoA (R09839, EC 2.3.1.223). Catalysed by 2-(1,2-epoxy-1,2-dihydrophenyl)acetyl-CoA isomerase: Amir_0786.
(7) 5-Carboxy-2-pentenoyl-CoA <=> (3S)-3-Hydroxyadipyl-CoA. 5-Carboxy-2-pentenoyl-CoA + H2O <=> (3S)-3-Hydroxyadipyl-CoA (R06942, EC 4.2.1.17). Catalysed by enoyl-CoA hydratase: Amir_6065, Amir_6663; 3-hydroxyacyl-CoA dehydrogenase / enoyl-CoA hydratase / 3-hydroxybutyryl-CoA epimerase: Amir_4372, Amir_5669.
(8) (3S)-3-Hydroxyadipyl-CoA <=> 3-Oxoadipyl-CoA. (3S)-3-Hydroxyadipyl-CoA + NAD+ <=> 3-Oxoadipyl-CoA + NADH + H+ (R06941, EC 1.1.1.157, 1.1.1.35). Catalysed by 3-hydroxybutyryl-CoA dehydrogenase: Amir_0610, Amir_2073; 3-hydroxyacyl-CoA dehydrogenase / enoyl-CoA hydratase / 3-hydroxybutyryl-CoA epimerase: Amir_4372, Amir_5669.
(9) 3-Oxoadipyl-CoA <=> Succinyl-CoA. Succinyl-CoA + Acetyl-CoA <=> CoA + 3-Oxoadipyl-CoA (R00829, EC 2.3.1.16). Catalysed by acetyl-CoA acyltransferase: Amir_1544.

F420 biosynthesis, archaea (module M00378, partly present):
(1) 5-Amino-6-(1-D-ribitylamino)uracil <=> 5-Amino-5-(4-hydroxybenzyl)-6-(D-ribitylimino)-5,6-dihydrouracil. 5-Amino-6-(1-D-ribitylamino)uracil + L-Tyrosine + S-Adenosyl-L-methionine <=> 5-Amino-5-(4-hydroxybenzyl)-6-(D-ribitylimino)-5,6-dihydrouracil + Iminoglycine + L-Methionine + 5'-Deoxyadenosine (R12161, EC 2.5.1.147). Catalysed by FO synthase: Amir_6472.
(2) 5-Amino-5-(4-hydroxybenzyl)-6-(D-ribitylimino)-5,6-dihydrouracil <=> 7,8-Didemethyl-8-hydroxy-5-deazariboflavin. 5-Amino-5-(4-hydroxybenzyl)-6-(D-ribitylimino)-5,6-dihydrouracil + S-Adenosyl-L-methionine <=> 7,8-Didemethyl-8-hydroxy-5-deazariboflavin + Ammonia + L-Methionine + 5'-Deoxyadenosine (R12162, EC 4.3.1.32). Catalysed by FO synthase: Amir_6472.
(3) New starting compound: (2S)-2-Phospholactate <=> (2S)-Lactyl-2-diphospho-5'-guanosine. (2S)-2-Phospholactate + GTP <=> (2S)-Lactyl-2-diphospho-5'-guanosine + Diphosphate (R09397, EC 2.7.7.68). Catalysed by 2-phospho-L-lactate/phosphoenolpyruvate guanylyltransferase: Amir_6000.
(4) (2S)-Lactyl-2-diphospho-5'-guanosine + 7,8-Didemethyl-8-hydroxy-5-deazariboflavin <=> Coenzyme F420-0. 7,8-Didemethyl-8-hydroxy-5-deazariboflavin + (2S)-Lactyl-2-diphospho-5'-guanosine <=> Coenzyme F420-0 + GMP (R09398, EC 2.7.8.28). Catalysed by LPPG:FO 2-phospho-L-lactate transferase: Amir_6333.
(5) Coenzyme F420-0 <=> Coenzyme F420-1. Coenzyme F420-0 + GTP + L-Glutamate <=> Coenzyme F420-1 + GDP + Orthophosphate (R09399, EC 6.3.2.31). Catalysed by dehydro coenzyme F420 reductase / coenzyme F420-0:L-glutamate ligase / coenzyme F420-1:gamma-L-glutamate ligase: Amir_6334.
(6) Coenzyme F420-1 <=> Coenzyme F420. Coenzyme F420-1 + GTP + L-Glutamate <=> Coenzyme F420 + GDP + Orthophosphate (R09400, EC 6.3.2.34). Catalysed by dehydro coenzyme F420 reductase / coenzyme F420-0:L-glutamate ligase / coenzyme F420-1:gamma-L-glutamate ligase: Amir_6334.

Xylene degradation, xylene => methylbenzoate (module M00537, partly present):
(1) p-Xylene <=> 4-Methylbenzyl alcohol. Reaction R05288. No gene is listed for this step.
(2) 4-Methylbenzyl alcohol <=> p-Tolualdehyde. 4-Methylbenzyl alcohol + NAD+ <=> p-Tolualdehyde + NADH + H+ (R05282, EC 1.1.1.90). Catalysed by aryl-alcohol dehydrogenase: Amir_6807.
(3) p-Tolualdehyde <=> Toluate. p-Tolualdehyde + NADP+ + H2O <=> Toluate + NADPH + H+ (R05289, EC 1.2.1.28). Catalysed by benzaldehyde dehydrogenase (NAD): Amir_2506.
(4) New starting compound: o-Xylene <=> 2-Methylbenzyl alcohol. Reaction R05442. No gene is listed for this step.
(5) 2-Methylbenzyl alcohol <=> 2-Methylbenzaldehyde. 2-Methylbenzyl alcohol + NAD+ <=> 2-Methylbenzaldehyde + NADH + H+ (R05348, EC 1.1.1.90). Catalysed by aryl-alcohol dehydrogenase: Amir_6807.
(6) 2-Methylbenzaldehyde <=> o-Toluate. 2-Methylbenzaldehyde + NADP+ + H2O <=> o-Toluate + NADPH + H+ (R05663, EC 1.2.1.28). Catalysed by benzaldehyde dehydrogenase (NAD): Amir_2506.
(7) New starting compound: m-Xylene <=> 3-Methylbenzyl alcohol. Reaction R05443. No gene is listed for this step.
(8) 3-Methylbenzyl alcohol <=> 3-Methylbenzaldehyde. 3-Methylbenzyl alcohol + NAD+ <=> 3-Methylbenzaldehyde + NADH + H+ (R05347, EC 1.1.1.90). Catalysed by aryl-alcohol dehydrogenase: Amir_6807.
(9) 3-Methylbenzaldehyde <=> m-Methylbenzoate. 3-Methylbenzaldehyde + NADP+ + H2O <=> m-Methylbenzoate + NADPH + H+ (R05664, EC 1.2.1.28). Catalysed by benzaldehyde dehydrogenase (NAD): Amir_2506.

Ectoine biosynthesis, aspartate => ectoine (module M00033, partly present):
(1) L-Aspartate <=> 4-Phospho-L-aspartate. ATP + L-Aspartate <=> ADP + 4-Phospho-L-aspartate (R00480, EC 2.7.2.4). Catalysed by aspartate kinase: Amir_0217.
(2) 4-Phospho-L-aspartate <=> L-Aspartate 4-semialdehyde. L-Aspartate 4-semialdehyde + Orthophosphate + NADP+ <=> 4-Phospho-L-aspartate + NADPH + H+ (R02291, EC 1.2.1.11). Catalysed by aspartate-semialdehyde dehydrogenase: Amir_0218.
(3) L-Aspartate 4-semialdehyde <=> L-2,4-Diaminobutanoate. L-Glutamate + L-Aspartate 4-semialdehyde <=> 2-Oxoglutarate + L-2,4-Diaminobutanoate (R06977, EC 2.6.1.76). Catalysed by diaminobutyrate-2-oxoglutarate transaminase: Amir_2022, Amir_4204.
(4) L-2,4-Diaminobutanoate <=> N(gamma)-Acetyldiaminobutyrate. Reaction R06978. No gene is listed for this step.
(5) N(gamma)-Acetyldiaminobutyrate <=> Ectoine. Reaction R06979. No gene is listed for this step.

Assimilatory sulfate reduction, sulfate => H2S (module M00176, partly present):
(1) Sulfate <=> Adenylyl sulfate. ATP + Sulfate <=> Diphosphate + Adenylyl sulfate (R00529, EC 2.7.7.4). Catalysed by sulfate adenylyltransferase subunit 1: Amir_1235; sulfate adenylyltransferase subunit 2: Amir_1236.
(2) Adenylyl sulfate <=> 3'-Phosphoadenylyl sulfate. Reaction R00509. No gene is listed for this step.
(3) 3'-Phosphoadenylyl sulfate <=> Sulfite. Thioredoxin + 3'-Phosphoadenylyl sulfate <=> Thioredoxin disulfide + Sulfite + Adenosine 3',5'-bisphosphate (R02021, EC 1.8.4.8). Catalysed by phosphoadenosine phosphosulfate reductase: Amir_1237.
(4) Sulfite <=> Hydrogen sulfide. Hydrogen sulfide + 6 Oxidized ferredoxin + 3 H2O <=> Sulfite + 6 Reduced ferredoxin + 6 H+ (R00859, EC 1.8.7.1). Catalysed by sulfite reductase (ferredoxin): Amir_1239.

Denitrification, nitrate => nitrogen (module M00529, partly present):
(1) Nitrate <=> Nitrite. Reaction R00798 (Amir_0836, Amir_2040, Amir_2039, Amir_0835, Amir_2037), as in step 1 of module M00530.
(2) Nitrite <=> Nitric oxide. Nitric oxide + H2O + Ferricytochrome c <=> Nitrite + Ferrocytochrome c + H+ (R00783, EC 1.7.2.1). Catalysed by nitrite reductase (NO-forming): Amir_4752. Alternatively: Nitric oxide + H2O + Oxidized azurin <=> Nitrite + Reduced azurin + H+ (R00785, EC 1.7.2.1). Catalysed by nitrite reductase (NO-forming): Amir_4752.
(3) Nitric oxide <=> Nitrous oxide. Reaction R00294. No gene is listed for this step.
(4) Nitrous oxide <=> Nitrogen. Reaction R02804. No gene is listed for this step.

Toluene degradation, toluene => benzoate (module M00538, partly present):
(1) Toluene <=> Benzyl alcohol. Reaction R02550. No gene is listed for this step.
(2) Benzyl alcohol <=> Benzaldehyde. Benzyl alcohol + NAD+ <=> Benzaldehyde + NADH + H+ (R01763, EC 1.1.1.90). Catalysed by aryl-alcohol dehydrogenase: Amir_6807.
(3) Benzaldehyde <=> Benzoate. Benzaldehyde + NAD+ + H2O <=> Benzoate + NADH + H+ (R01419, EC 1.2.1.28). Catalysed by benzaldehyde dehydrogenase (NAD): Amir_2506.

Further reactions:
  Acetyl-CoA <=> Malonyl-CoA. ATP + Acetyl-CoA + HCO3- <=> ADP + Orthophosphate + Malonyl-CoA (R00742, EC 6.4.1.2). Catalysed by acetyl-CoA/propionyl-CoA/long-chain acyl-CoA carboxylase, biotin carboxylase, biotin carboxyl carrier protein: Amir_6396.
  3-Hydroxypropionyl-CoA <=> Propenoyl-CoA. 3-Hydroxypropionyl-CoA <=> Propenoyl-CoA + H2O (R03045, EC 4.2.1.17). Catalysed by enoyl-CoA hydratase: Amir_6065, Amir_6663; 3-hydroxyacyl-CoA dehydrogenase / enoyl-CoA hydratase / 3-hydroxybutyryl-CoA epimerase: Amir_4372, Amir_5669.
  Propanoyl-CoA <=> (S)-Methylmalonyl-CoA. ATP + Propanoyl-CoA + HCO3- <=> ADP + Orthophosphate + (S)-Methylmalonyl-CoA (R01859, EC 6.4.1.3). Catalysed by acetyl-CoA/propionyl-CoA/long-chain acyl-CoA carboxylase, biotin carboxylase, biotin carboxyl carrier protein: Amir_6396; propionyl-CoA/long-chain acyl-CoA carboxylase carboxyl transferase subunit: Amir_6390; acyl-CoA carboxylase epsilon subunit: Amir_6391.
  (S)-Methylmalonyl-CoA <=> (R)-Methylmalonyl-CoA. (R)-Methylmalonyl-CoA <=> (S)-Methylmalonyl-CoA (R02765, EC 5.1.99.1). Catalysed by methylmalonyl-CoA/ethylmalonyl-CoA epimerase: Amir_6105.
  (R)-Methylmalonyl-CoA <=> Succinyl-CoA (R00833, EC 5.4.99.2). Catalysed by methylmalonyl-CoA mutase: Amir_6418, Amir_6419.
  Crotonoyl-CoA <=> (S)-3-Hydroxybutanoyl-CoA. (S)-3-Hydroxybutanoyl-CoA <=> Crotonoyl-CoA + H2O (R03026, EC 4.2.1.17). Catalysed by enoyl-CoA hydratase: Amir_6065, Amir_6663; 3-hydroxyacyl-CoA dehydrogenase / enoyl-CoA hydratase / 3-hydroxybutyryl-CoA epimerase: Amir_4372, Amir_5669.
  (S)-3-Hydroxybutanoyl-CoA <=> Acetoacetyl-CoA. (S)-3-Hydroxybutanoyl-CoA + NAD+ <=> Acetoacetyl-CoA + NADH + H+ (R01975, EC 1.1.1.35). Catalysed by 3-hydroxyacyl-CoA dehydrogenase / enoyl-CoA hydratase / 3-hydroxybutyryl-CoA epimerase: Amir_4372, Amir_5669.
  Acetoacetyl-CoA <=> Acetyl-CoA. 2 Acetyl-CoA <=> CoA + Acetoacetyl-CoA (R00238, EC 2.3.1.16, 2.3.1.9). Catalysed by acetyl-CoA C-acetyltransferase: Amir_0699, Amir_4371, Amir_5668, Amir_6104, Amir_6972; acetyl-CoA acyltransferase: Amir_1544.
  2-Hydroxymuconate <=> gamma-Oxalocrotonate (R03966, EC 5.3.2.6). Catalysed by 4-oxalocrotonate tautomerase: Amir_3312.
  2-Hydroxy-5-methyl-cis,cis-muconate <=> 2-Oxo-5-methyl-cis-muconate (R05389, EC 5.3.2.6). Catalysed by 4-oxalocrotonate tautomerase: Amir_3312.
  (2S)-Ethylmalonyl-CoA <=> (2R)-Ethylmalonyl-CoA (R09979, EC 5.1.99.1). Catalysed by methylmalonyl-CoA/ethylmalonyl-CoA epimerase: Amir_6105.
  Isocitrate <=> Oxalosuccinate. Isocitrate + NADP+ <=> Oxalosuccinate + NADPH + H+ (R01899, EC 1.1.1.42). Catalysed by isocitrate dehydrogenase: Amir_6478.
  Oxalosuccinate <=> 2-Oxoglutarate. Oxalosuccinate <=> 2-Oxoglutarate + CO2 (R00268, EC 1.1.1.42). Catalysed by isocitrate dehydrogenase: Amir_6478.
  2-Oxoglutarate <=> L-Glutamate. L-Glutamate + NADP+ + H2O <=> 2-Oxoglutarate + Ammonia + NADPH + H+ (R00248, EC 1.4.1.13). Catalysed by glutamate synthase (NADPH) large chain: Amir_5693; glutamate synthase (NADPH) small chain: Amir_5692.
  5-Oxopentanoate <=> Glutarate. 5-Oxopentanoate + NAD+ + H2O <=> Glutarate + NADH + H+ (R02401, EC 1.2.1.20). Catalysed by succinate-semialdehyde dehydrogenase / glutarate-semialdehyde dehydrogenase: Amir_4685, Amir_4858.
  (S)-2-Hydroxyglutarate <=> 2-Oxoglutarate. (S)-2-Hydroxyglutarate + Quinone <=> 2-Oxoglutarate + Hydroquinone (R12217, EC 1.1.5.13). Catalysed by (S)-2-hydroxyglutarate dehydrogenase: Amir_0119.
  Glycine <=> L-Serine. 5,10-Methylenetetrahydrofolate + Glycine + H2O <=> Tetrahydrofolate + L-Serine (R00945, EC 2.1.2.1). Catalysed by glycine hydroxymethyltransferase: Amir_5659.
  D-Glycerate <=> 2-Phospho-D-glycerate. D-Glycerate + ATP <=> 2-Phospho-D-glycerate + ADP (R08572, EC 2.7.1.165). Catalysed by glycerate 2-kinase: Amir_4821, Amir_4932.
  2-Phospho-D-glycerate <=> Phosphoenolpyruvate. 2-Phospho-D-glycerate <=> Phosphoenolpyruvate + H2O (R00658, EC 4.2.1.11). Catalysed by enolase 1/2/3: Amir_0671, Amir_2739.
  trans-Cinnamate <=> cis-3-(3-Carboxyethenyl)-3,5-cyclohexadiene-1,2-diol. trans-Cinnamate + Oxygen + NADH + H+ <=> cis-3-(3-Carboxyethenyl)-3,5-cyclohexadiene-1,2-diol + NAD+ (R06783, EC 1.14.12.19). Catalysed by 3-phenylpropionate/trans-cinnamate dioxygenase ferredoxin component: Amir_5152.
  5,10-Methylenetetrahydromethanopterin <=> 5-Methyl-5,6,7,8-tetrahydromethanopterin. 5,10-Methylenetetrahydromethanopterin + Reduced coenzyme F420 <=> 5-Methyl-5,6,7,8-tetrahydromethanopterin + Coenzyme F420 (R04464, EC 1.5.98.2). Catalysed by 5,10-methylenetetrahydromethanopterin reductase: Amir_2778.
  Acetate <=> Acetyl phosphate. ATP + Acetate <=> ADP + Acetyl phosphate (R00315, EC 2.7.2.1). Catalysed by acetate kinase: Amir_1919, Amir_3369.
  Acetate <=> Acetyl-CoA. ATP + Acetate + CoA <=> AMP + Diphosphate + Acetyl-CoA (R00235, EC 6.2.1.1). Catalysed by acetyl-CoA synthetase: Amir_0262, Amir_2275.
  10-Formyltetrahydrofolate <=> 5,10-Methenyltetrahydrofolate. 5,10-Methenyltetrahydrofolate + H2O <=> 10-Formyltetrahydrofolate + H+ (R01655, EC 3.5.4.9). Catalysed by methylenetetrahydrofolate dehydrogenase (NADP+) / methenyltetrahydrofolate cyclohydrolase: Amir_4015, Amir_6498.
  5,10-Methenyltetrahydrofolate <=> 5,10-Methylenetetrahydrofolate. 5,10-Methylenetetrahydrofolate + NADP+ <=> 5,10-Methenyltetrahydrofolate + NADPH (R01220, EC 1.5.1.5). Catalysed by methylenetetrahydrofolate dehydrogenase (NADP+) / methenyltetrahydrofolate cyclohydrolase: Amir_4015, Amir_6498.
  5,10-Methylenetetrahydrofolate <=> 5-Methyltetrahydrofolate. 5-Methyltetrahydrofolate + NAD+ <=> 5,10-Methylenetetrahydrofolate + NADH + H+ (R07168, EC 1.5.1.54). Catalysed by methylenetetrahydrofolate reductase (NADH): Amir_1401.
  Cadaverine <=> 5-Aminopentanal. Cadaverine + 2-Oxoglutarate <=> 5-Aminopentanal + L-Glutamate (R12214, EC 2.6.1.82). Catalysed by putrescine aminotransferase: Amir_3615.
  (2R)-O-Phospho-3-sulfolactate <=> (2R)-3-Sulfolactate. (2R)-O-Phospho-3-sulfolactate + H2O <=> (2R)-3-Sulfolactate + Orthophosphate (R05789, EC 3.1.3.71). Catalysed by 2-phosphosulfolactate phosphatase: Amir_1144.
  (2R)-3-Sulfolactate <=> 3-Sulfopyruvate. (2R)-3-Sulfolactate + NAD+ <=> 3-Sulfopyruvate + NADH + H+ (R07136, EC 1.1.1.37). Catalysed by malate dehydrogenase: Amir_6492.
  5-Carboxymethyl-2-hydroxymuconate <=> 5-Carboxy-2-oxohept-3-enedioate (R04379, EC 5.3.3.10). Catalysed by 5-carboxymethyl-2-hydroxymuconate isomerase: Amir_3825.
  L-Xylulose 5-phosphate <=> L-Ribulose 5-phosphate. L-Ribulose 5-phosphate <=> L-Xylulose 5-phosphate (R03244, EC 5.1.3.22). Catalysed by L-ribulose-5-phosphate 3-epimerase: Amir_3837.
  L-Ribulose 5-phosphate <=> D-Xylulose 5-phosphate (R05850, EC 5.1.3.4). Catalysed by L-ribulose-5-phosphate 4-epimerase: Amir_1862.
  2-Dehydro-3-deoxy-D-gluconate <=> 2-Dehydro-3-deoxy-6-phospho-D-gluconate. ATP + 2-Dehydro-3-deoxy-D-gluconate <=> ADP + 2-Dehydro-3-deoxy-6-phospho-D-gluconate (R01541, EC 2.7.1.45). Catalysed by 2-dehydro-3-deoxygluconokinase: Amir_5056, Amir_5479.
  3-Oxopropanoate <=> Acetyl-CoA. 3-Oxopropanoate + CoA + NAD+ <=> Acetyl-CoA + CO2 + NADH + H+ (R00705, EC 1.2.1.18, 1.2.1.27). Catalysed by malonate-semialdehyde dehydrogenase (acetylating) / methylmalonate-semialdehyde dehydrogenase: Amir_2105.
  3-Oxopropanoate <=> Acetyl-CoA. 3-Oxopropanoate + CoA + NADP+ <=> Acetyl-CoA + CO2 + NADPH + H+ (R00706, EC 1.2.1.18). Catalysed by malonate-semialdehyde dehydrogenase (acetylating) / methylmalonate-semialdehyde dehydrogenase: Amir_2105.
  D-Fructose 6-phosphate <=> D-Fructose 1,6-bisphosphate. ATP + D-Fructose 6-phosphate <=> ADP + D-Fructose 1,6-bisphosphate (R00756, EC 2.7.1.11). Catalysed by ATP-dependent phosphofructokinase / diphosphate-dependent phosphofructokinase: Amir_1394.
  2-Oxo-2,3-dihydrofuran-5-acetate <=> 3-Oxoadipate. 2-Oxo-2,3-dihydrofuran-5-acetate + H2O <=> 3-Oxoadipate (R02991, EC 3.1.1.24). Catalysed by 3-oxoadipate enol-lactonase: Amir_5083.
  Thiosulfate <=> Tetrathionate. 2 Thiosulfate + Decylubiquinone <=> Tetrathionate + Decylubiquinol (R07177, EC 1.8.5.2). Catalysed by thiosulfate dehydrogenase (quinone) large subunit: Amir_2516.
  (Z)-But-2-ene-1,2,3-tricarboxylate <=> (2S,3R)-3-Hydroxybutane-1,2,3-tricarboxylate. (2S,3R)-3-Hydroxybutane-1,2,3-tricarboxylate <=> (Z)-But-2-ene-1,2,3-tricarboxylate + H2O (R04425, EC 4.2.1.99). Catalysed by aconitate hydratase A / 2-methylisocitrate dehydratase: Amir_2132.
  Acetaldehyde <=> Acetate. Acetaldehyde + NADP+ + H2O <=> Acetate + NADPH + H+ (R00711, EC 1.2.1.-). Catalysed by aldehyde dehydrogenase: Amir_1089.
  Glycolate <=> Glyoxylate. Glycolate + Oxygen <=> Glyoxylate + Hydrogen peroxide (R00475, EC 1.1.3.15). Catalysed by glycolate dehydrogenase FAD-linked subunit: Amir_2428, Amir_4307, Amir_6927.
  Glycolate <=> Glyoxylate. Glycolate + Acceptor <=> Glyoxylate + Reduced acceptor (R00476, EC 1.1.99.14). Catalysed by glycolate dehydrogenase FAD-linked subunit: Amir_2428, Amir_4307, Amir_6927.
  Fumarate + Acetoacetate <=> 4-Fumarylacetoacetate. Acetoacetate + Fumarate <=> 4-Fumarylacetoacetate + H2O (R01364, EC 3.7.1.2). Catalysed by fumarylacetoacetase: Amir_0090.
  (S)-Malate <=> Glyoxylate. (S)-Malate + CoA <=> Acetyl-CoA + H2O + Glyoxylate (R00472, EC 2.3.3.9). Catalysed by malate synthase: Amir_2005, Amir_5942.
  Pyruvate <=> Phosphoenolpyruvate. ATP + Pyruvate <=> ADP + Phosphoenolpyruvate (R00200, EC 2.7.1.40). Catalysed by pyruvate kinase: Amir_5687.
  Phosphoenolpyruvate <=> Enolpyruvoyl-2-diphospho-5'-guanosine. Phosphoenolpyruvate + GTP <=> Enolpyruvoyl-2-diphospho-5'-guanosine + Diphosphate (R12646, EC 2.7.7.105). Catalysed by 2-phospho-L-lactate/phosphoenolpyruvate guanylyltransferase: Amir_6000.
  Enolpyruvoyl-2-diphospho-5'-guanosine + 7,8-Didemethyl-8-hydroxy-5-deazariboflavin <=> Dehydro coenzyme F420-0. Enolpyruvoyl-2-diphospho-5'-guanosine + 7,8-Didemethyl-8-hydroxy-5-deazariboflavin <=> GMP + Dehydro coenzyme F420-0 (R12648, EC 2.7.8.28). Catalysed by LPPG:FO 2-phospho-L-lactate transferase: Amir_6333.
  Dehydro coenzyme F420-0 <=> Coenzyme F420-0. Coenzyme F420-0 + FMN <=> Dehydro coenzyme F420-0 + Reduced FMN (R12720, EC 1.3.8.17). Catalysed by dehydro coenzyme F420 reductase / coenzyme F420-0:L-glutamate ligase / coenzyme F420-1:gamma-L-glutamate ligase: Amir_6334.
  Pyruvate <=> Acetyl-CoA. Pyruvate + CoA + NAD+ <=> Acetyl-CoA + CO2 + NADH + H+ (R00209, EC 1.2.1.104). Catalysed by pyruvate dehydrogenase E1 component: Amir_1333; dihydrolipoyl dehydrogenase: Amir_1351, Amir_6148; pyruvate dehydrogenase E2 component (dihydrolipoyllysine-residue acetyltransferase): Amir_1350.
  Pyruvate <=> Acetyl-CoA. Acetyl-CoA + Formate <=> CoA + Pyruvate (R00212, EC 2.3.1.54). Catalysed by formate C-acetyltransferase: Amir_2418.
  Succinate semialdehyde <=> Succinate. Succinate semialdehyde + NAD+ + H2O <=> Succinate + NADH + H+ (R00713, EC 1.2.1.16). Catalysed by succinate-semialdehyde dehydrogenase / glutarate-semialdehyde dehydrogenase: Amir_4685, Amir_4858.
  Succinate semialdehyde <=> Succinate. Succinate semialdehyde + NADP+ + H2O <=> Succinate + NADPH + H+ (R00714, EC 1.2.1.16, 1.2.1.79). Catalysed by succinate-semialdehyde dehydrogenase / glutarate-semialdehyde dehydrogenase: Amir_4685, Amir_4858.
